Amino sugar and nucleotide sugar metabolism in Providencia rettgeri 2 (metagenomic species pangenome msp_0082c)
Subsystem of Gut microbiome atlas model msp_0082c, a genome-scale metabolic model of Providencia rettgeri 2 (metagenomic species pangenome msp_0082c). It holds 23 reactions.
The model file names no subsystems; reactions are grouped by the subsystem or pathway that their identifiers have in BiGG, VMH, KEGG or MetaCyc, so a group may be only a fragment of its pathway.

1. Hexosaminidase (rxn00016), EC 3.2.1.52
   H2O + Chitobiose → 2 N-Acetyl-D-glucosamine  (cytosol)

2. N-Acetyl-D-glucosamine-6-phosphate amidohydrolase (rxn01484), EC 3.5.1.25
   H2O + N-Acetyl-D-glucosamine 6-phosphate → Acetate + D-Glucosamine phosphate  (cytosol)

3. D-Glucosamine-6-phosphate ketol-isomerase(deaminating) (rxn00552), EC 3.5.99.6
   H2O + D-Glucosamine phosphate ⇌ NH3 + D-fructose-6-phosphate  (cytosol)

4. D-Glucosamine 1-phosphate 1,6-phosphomutase (rxn01485), EC 5.4.2.10, 5.4.2.2
   D-Glucosamine1-phosphate ⇌ D-Glucosamine phosphate  (cytosol)

5. N-Acetyl-D-glucosamine 6-phosphate 2-epimerase (rxn01506), EC 5.1.3.9
   N-Acetyl-D-glucosamine 6-phosphate ⇌ N-Acetylmannosamine 6-phosphate  (cytosol)

6. N-Acetylneuraminate 9-phosphate pyruvate-lyase (rxn03064), EC 2.5.1.56, 2.5.1.57
   H2O + Phosphoenolpyruvate + N-Acetylmannosamine 6-phosphate → Phosphate + H+ + N-Acetylneuraminate 9-phosphate  (cytosol)

7. CDP-4-dehydro-3,6-dideoxy-D-glucose:NAD+ 3-oxydoreductase (rxn02432), EC 1.17.1.1
   NADH + H+ + CDP-4-dehydro-6-deoxy-D-glucose → H2O + NAD + CDP-4-dehydro-3,6-dideoxy-D-glucose  (cytosol)

8. CDP-4-dehydro-3,6-dideoxy-D-glucose:NADP+ 3-oxydoreductase (rxn02433), EC 1.17.1.1
   NADPH + H+ + CDP-4-dehydro-6-deoxy-D-glucose → H2O + NADP + CDP-4-dehydro-3,6-dideoxy-D-glucose  (cytosol)

9. CTP:N-acylneuraminate cytidylyltransferase (rxn02943), EC 2.7.7.43
   CTP + NeuNGc → PPi + CMP-NeuNGc  (cytosol)

10. Acetyl-CoA:D-glucosamine-1-phosphate N-acetyltransferase (rxn03638), EC 2.3.1.157, 2.3.1.4
   Acetyl-CoA + D-Glucosamine1-phosphate → CoA + H+ + N-Acetyl-D-glucosamine1-phosphate  (cytosol)

11. UTP:N-acetyl-alpha-D-glucosamine-1-phosphate uridylyltransferase (rxn00293), EC 2.7.7.23
   UTP + N-Acetyl-D-glucosamine1-phosphate ⇌ PPi + UDP-N-acetylglucosamine  (cytosol)

12. UDP-N-acetyl-D-glucosamine 4-epimerase (rxn00295), EC 5.1.3.7
   UDP-N-acetylglucosamine ⇌ UDP-N-acetyl-D-galactosamine  (cytosol)

13. rxn04703, EC 1.1.1.-
   H2O + 2 NAD + UDP-N-acetyl-D-galactosamine → 2 NADH + 3 H+ + UDP-N-acetyl-D-galactosaminuronic acid  (cytosol)

14. UDP-N-acetyl-D-glucosamine 2-epimerase (rxn00297), EC 5.1.3.14
   UDP-N-acetylglucosamine ⇌ UDP-N-acetyl-D-mannosamine  (cytosol)

15. rxn01953, EC 3.1.4.-, 5.1.3.14
   H2O + UDP-N-acetyl-D-mannosamine → UDP + N-Acetyl-D-mannosamine  (cytosol)

16. N-Acetylneuraminate pyruvate-lyase (pyruvate-phosphorylating) (rxn01316), EC 2.5.1.56, 4.1.3.19
   H2O + Phosphoenolpyruvate + N-Acetyl-D-mannosamine → Phosphate + H+ + Neu5Ac  (cytosol)

17. CTP:N-acylneuraminate cytidylyltransferase (rxn00827), EC 2.7.7.43
   CTP + Neu5Ac → PPi + CMP-N-acetylneuraminate  (cytosol)

18. UDP-N-acetyl-D-mannosamine:NAD+ 1-oxidoreductase (rxn02377), EC 1.1.1.-
   H2O + 2 NAD + UDP-N-acetyl-D-mannosamine → 2 NADH + 3 H+ + UDP-N-acetyl-D-mannosaminouronate  (cytosol)

19. Phosphoenolpyruvate:UDP-N-acetyl-D-glucosamine (rxn00461), EC 2.5.1.7
   UDP-N-acetylglucosamine + Phosphoenolpyruvate ⇌ Phosphate + H+ + UDP-N-acetylglucosamine enolpyruvate  (cytosol)

20. UDP-N-acetylmuramate:NADP+ oxidoreductase (rxn02284), EC 1.1.1.158
   NADH + H+ + UDP-N-acetylglucosamine enolpyruvate → NAD + UDP-MurNAc  (cytosol)

21. UDP-N-acetylmuramate:NADP+ oxidoreductase (rxn02285), EC 1.1.1.158
   NADPH + H+ + UDP-N-acetylglucosamine enolpyruvate → NADP + UDP-MurNAc  (cytosol)

22. rxn07474, EC 2.6.1.-
   2-Oxoglutarate + UDP-L-Ara4N → L-Glutamate + UDP-L-Ara4O  (cytosol)

23. rxn07476, EC 2.7.8.-
   Undecaprenylphosphate + UDP-L-Ara4FN ⇌ UDP + Undecaprenyl phosphate alpha-L-Ara4FN  (cytosol)